flattened_model_test (manuelgloeckler/ncmw): Transporter
Organism: an organism or community that the file does not name
26 reactions and 10 genes.

- Ammonium_H3N [extraorganism] <-> Ammonium_H3N [cytosol]. ammonia reversible transport (periplasm), encoded by FAEPRAA2165_02660 [iFap484_fbc2__G_FAEPRAA2165_02660].
- ATP_C10H16N5O13P3 [cytosol] + H2O_H2O [cytosol] + Phosphate_H3O4P [extraorganism] -> ADP_C10H15N5O10P2 [cytosol] + H+ [cytosol] + 2 Phosphate_H3O4P [cytosol]. phosphate transport via ABC system (uptake, periplasm), encoded by FAEPRAA2165_00102 [iFap484_fbc2__G_FAEPRAA2165_00102] and FAEPRAA2165_00100 [iFap484_fbc2__G_FAEPRAA2165_00100] and FAEPRAA2165_00099 [iFap484_fbc2__G_FAEPRAA2165_00099] and FAEPRAA2165_00098 [iFap484_fbc2__G_FAEPRAA2165_00098].
- H2O_H2O [cytosol] <-> H2O_H2O [extraorganism]. H2O transport via diffusion (periplasm), no gene assigned.
- H+ [extraorganism] <-> H+ [b]. proton transport via diffusion (extracellular to periplasm), no gene assigned.
- Acetate_C2H4O2 [extraorganism] -> Acetate_C2H4O2 [cytosol]. acetate reversible transport via proton symport (periplasm), no gene assigned.
- CO2_CO2 [extraorganism] <-> CO2_CO2 [cytosol]. CO2 transporter via diffusion (periplasm), no gene assigned.
- H+ [cytosol] + Butyrate_C4H8O2 [cytosol] -> H+ [extraorganism] + Butyrate_C4H8O2 [extraorganism]. Butyrate, no gene assigned.
- H+ [extraorganism] + L-Lactate_C3H5O3 [extraorganism] <-> H+ [cytosol] + L-Lactate_C3H5O3 [cytosol]. L-lactate reversible transport via proton symport (periplasm), no gene assigned.
- Succinate_C4H6O4 [cytosol] -> Succinate_C4H6O4 [extraorganism]. succinate transport out via proton antiport (periplasm), no gene assigned.
- H+ [cytosol] + Formate_CH2O2 [cytosol] -> H+ [extraorganism] + Formate_CH2O2 [extraorganism]. formate transport via diffusion (cytoplasm to periplasm), no gene assigned.
- Glycolaldehyde_C2H4O2 [cytosol] <-> Glycolaldehyde_C2H4O2 [extraorganism]. EXGlucoaldehyde, no gene assigned.
- Hydrogen sulfide_H2S [extraorganism] <-> Hydrogen sulfide_H2S [cytosol]. h2s transport via diffusion (extracellular to periplasm), no gene assigned.
- Ammonium_H3N [extraorganism] <-> Ammonium_H3N [cytosol]. ammonia reversible transport (periplasm), encoded by BIFADO_00308 [iBif452_fbc2__G_BIFADO_00308].
- ATP_C10H16N5O13P3 [cytosol] + H2O_H2O [cytosol] + Phosphate_H3O4P [extraorganism] -> ADP_C10H15N5O10P2 [cytosol] + H+ [cytosol] + 2 Phosphate_H3O4P [cytosol]. phosphate transport via ABC system (uptake, periplasm), encoded by BIFADO_00516 [iBif452_fbc2__G_BIFADO_00516] and BIFADO_00517 [iBif452_fbc2__G_BIFADO_00517] and BIFADO_00519 [iBif452_fbc2__G_BIFADO_00519] and BIFADO_00520 [iBif452_fbc2__G_BIFADO_00520].
- H2O_H2O [cytosol] <-> H2O_H2O [extraorganism]. H2O transport via diffusion (periplasm), no gene assigned.
- H+ [extraorganism] <-> H+ [b]. proton transport via diffusion (extracellular to periplasm), no gene assigned.
- H+ [extraorganism] <-> H+ [cytosol]. proton transport via diffusion (extracellular to periplasm), no gene assigned.
- H+ [cytosol] + Acetate_C2H4O2 [cytosol] -> H+ [extraorganism] + Acetate_C2H4O2 [extraorganism]. acetate reversible transport via proton symport (periplasm), no gene assigned.
- CO2_CO2 [cytosol] -> CO2_CO2 [extraorganism]. CO2 transporter via diffusion (periplasm), no gene assigned. Closed in the default model.
- H+ [cytosol] + L-Lactate_C3H5O3 [cytosol] -> H+ [extraorganism] + L-Lactate_C3H5O3 [extraorganism]. L-lactate reversible transport via proton symport (periplasm), no gene assigned.
- H+ [cytosol] + Ethanol_C2H6O [cytosol] -> H+ [extraorganism] + Ethanol_C2H6O [extraorganism]. ethanol reversible transport via proton symport (periplasm), no gene assigned.
- H+ [cytosol] + Succinate_C4H6O4 [cytosol] -> H+ [extraorganism] + Succinate_C4H6O4 [extraorganism]. succinate transport out via proton antiport (periplasm), no gene assigned.
- H+ [cytosol] + Formate_CH2O2 [cytosol] -> H+ [extraorganism] + Formate_CH2O2 [extraorganism]. formate transport via diffusion (cytoplasm to periplasm), no gene assigned.
- Glycolaldehyde_C2H4O2 [cytosol] <-> Glycolaldehyde_C2H4O2 [extraorganism]. EXGlucoaldehyde, no gene assigned.
- Hydrogen sulfide_H2S [extraorganism] <-> Hydrogen sulfide_H2S [cytosol]. h2s transport via diffusion (extracellular to periplasm), no gene assigned.
- D-Glucose_C6H12O6 [extraorganism] + Phosphoenolpyruvate_C3H5O6P [cytosol] -> D-Glucose 6-phosphate_C6H13O9P [cytosol] + Pyruvate_C3H4O3 [cytosol]. D-glucose transport via ABC system (periplasm), no gene assigned.

Genes: FAEPRAA2165_02660, FAEPRAA2165_00102, FAEPRAA2165_00100, FAEPRAA2165_00099, FAEPRAA2165_00098, BIFADO_00308, BIFADO_00516, BIFADO_00517, BIFADO_00519, BIFADO_00520